tarmod (hongzhonglu/AlphaGEM): One carbon pool by folate
Organism: Saccharomyces cerevisiae S288C
9 reactions and 10 genes.

reaction | equation | compartment | EC | gene rule | PMID
r_0080: 5,10-methylenetetrahydrofolate reductase (NADPH) | 5,10-methylenetetrahydrofolate + H+ + NADPH → 5-methyltetrahydrofolate + NADP(+) | cytosol | 1.5.1.20 | Q5AEI0 or Q5A5S8 | 21623372
r_0084: 5-formethyltetrahydrofolate cyclo-ligase | 5-formyltetrahydrofolic acid + ATP → 5,10-methenyl-THF + ADP + phosphate | cytosol | 6.3.3.2 | Q59TA8 | -
r_0447: formate-tetrahydrofolate ligase | ATP + formate + THF ⇌ 10-formyl-THF + ADP + phosphate | mitochondrion | 1.5.1.5, 3.5.4.9, 6.3.4.3 | Q59SM8 or A0A1D8PRL4 | 10871621, 1916088, 8852837
r_0724: methenyltetrahydrifikate cyclohydrolase | 5,10-methenyl-THF + H2O ⇌ 10-formyl-THF + H+ | mitochondrion | 1.5.1.5, 3.5.4.9, 6.3.4.3 | Q59SM8 or A0A1D8PRL4 | -
r_0731: methylenetetrahydrofolate dehydrogenase (NAD) | 5,10-methylenetetrahydrofolate + NAD → 5,10-methenyl-THF + NADH | cytosol | 1.5.1.15 | A0A1D8PM44 | -
r_0733: methylenetetrahydrofolate dehydrogenase (NADP) | 5,10-methylenetetrahydrofolate + NADP(+) ⇌ 5,10-methenyl-THF + NADPH | mitochondrion | 1.5.1.5, 3.5.4.9, 6.3.4.3 | Q59SM8 or A0A1D8PRL4 | 10871621, 1916088, 8852837
r_1030: tetrahydrofolate aminomethyltransferase | 5,10-methenyl-THF + H2O → 5-formyltetrahydrofolic acid + H+ | mitochondrion | 1.4.4.2, 1.8.1.4, 2.1.2.10 | Q5AKX1 and A0A1D8PPW9 and Q59RQ6 and A0A1D8PE97 | -
r_1623: 5-formethyltetrahydrofolate cyclo-ligase | 5-formyltetrahydrofolic acid + ATP → 5,10-methenyl-THF + ADP + phosphate | mitochondrion | - | Q59TA8 | -
r_1624: 5-formyltetrahydrofolate:10-formyltetrahydrofolate isomerase | 5-formyltetrahydrofolic acid + ATP + H2O → 10-formyl-THF + ADP + H+ + phosphate | cytosol | - | Q59TA8 | -

Genes: Q5AEI0, Q5A5S8, Q59TA8, Q59SM8, A0A1D8PRL4, A0A1D8PM44, Q5AKX1, A0A1D8PPW9, Q59RQ6, A0A1D8PE97